blankName (saracardoso/Metabolic_Models): Propanoate metabolism
Organism: Homo sapiens
21 reactions and 45 genes.

1. MAR00153, EC 6.2.1.17, 6.2.1.1, 3.1.2.2
   ATP + CoA + propanoate -> AMP + PPi + propanoyl-CoA  (cytosol)
   Genes: ACSS3 or ACSS2 or ACSS1
   Evidence: PMID 11013297, 11013297, 10843999, 11150295, 1924964, 2009071, 7341659
   Rhea 20374, 20373; KEGG R00925; MetaNetX MNXR106753, MNXR95222 Closed in the default model.

2. MAR04331, EC 6.2.1.17, 6.2.1.1
   AMP + H+ + propanoyl-CoA -> CoA + propinol adenylate  (cytosol)
   Genes: ACSS3 or ACSS2 or ACSS1
   Evidence: PMID 10843999, 1924964, 2009071, 2884217, 7341659
   KEGG R00926; MetaNetX MNXR105315, MNXR106754 Closed in the default model.

3. MAR08078
   H2O + OAA + propanoyl-CoA -> 2-methylcitrate + CoA + H+  (cytosol)
   Rhea 57493, 57492; KEGG R00931; MetaNetX MNXR101417

4. MAR03800, EC 1.2.7.2
   2-oxobutyrate + CoA + NAD+ -> CO2 + NADH + propanoyl-CoA  (mitochondria)
   Genes: BCKDHB and DLD and DBT and BCKDHA
   Evidence: PMID 2649080, 283398, 3718468, 9381974
   MetaNetX MNXR102133

5. MAR03212, EC 1.3.99.3
   FAD + propanoyl-CoA -> acrylyl-CoA + FADH2  (mitochondria)
   Genes: ACAD10 or ACADM or ACADS or ACAD8 or ACAD9 or ACADSB or ACAD11
   KEGG R00924; MetaNetX MNXR103101 Closed in the default model.

6. MAR03797, EC 6.2.1.17
   AMP + PPi + propanoyl-CoA -> ATP + CoA + propanoate  (mitochondria)
   Genes: ACSS3 or ACSS2 or ACSS1
   Evidence: PMID 10843999, 11150295, 1924964, 2009071, 7341659
   Rhea 20376, 20373; KEGG R00925; MetaNetX MNXR106753, MNXR95222 Closed in the default model.

7. MAR04460, EC 6.2.1.1, 6.2.1.17
   ATP + H+ + propanoate -> PPi + propinol adenylate  (mitochondria)
   Genes: ACSS3 or ACSS2 or ACSS1
   Evidence: PMID 10843999, 1924964, 2009071, 2884217, 7341659
   KEGG R01354; MetaNetX MNXR105322, MNXR106947 Closed in the default model.

8. Formation of 2-Methyl-3-Oxo-Valeryl Coa, EC 2.3.1.9
   2 propanoyl-CoA <-> CoA + 2-Methyl-3-Oxo-Valeryl Coenzyme A  (mitochondria)
   Genes: ACAT1

9. Formation of 2-Methyl-3-Oxo-Valerate
   H2O + 2-Methyl-3-Oxo-Valeryl Coenzyme A -> CoA + H+ + 2-Methyl-3-Oxo-Valerate  (mitochondria)

10. MAR04105, EC 4.1.1.9
   H+ + malonyl-CoA -> acetyl-CoA + CO2  (cytosol)
   Genes: MLYCD
   Evidence: PMID 101148, 10455107, 15003260, 4180063, 4731972, 5578610, 9869665
   Rhea 18782, 18781; KEGG R00233; MetaNetX MNXR101412 Closed in the default model.

11. MAR04106, EC 4.1.1.9
   H+ + malonyl-CoA -> acetyl-CoA + CO2  (mitochondria)
   Genes: MLYCD
   Evidence: PMID 101148, 10455107, 15003260, 4180063, 4731972, 5578610, 9869665
   Rhea 18782, 18781; KEGG R00233; MetaNetX MNXR101412

12. MAR04107, EC 4.1.1.9
   H+ + malonyl-CoA -> acetyl-CoA + CO2  (peroxisome)
   Genes: MLYCD
   Evidence: PMID 101148, 10455107, 15003260, 4180063, 4731972, 5578610, 9869665
   Rhea 18782, 18781; KEGG R00233; MetaNetX MNXR101412 Closed in the default model.

13. MAR04459, EC 6.2.1.1, 6.2.1.17
   ATP + H+ + propanoate -> PPi + propinol adenylate  (cytosol)
   Genes: ACSS3 or ACSS2 or ACSS1
   Evidence: PMID 10843999, 1924964, 2009071, 2884217, 7341659
   KEGG R01354; MetaNetX MNXR105322, MNXR106947 Closed in the default model.

14. MAR04464, EC 4.1.1.4
   acetoacetate + H+ -> acetone + CO2  (mitochondria)
   Evidence: PMID 4076528, 4624981, 963888
   Rhea 19730, 19729; KEGG R01366; MetaNetX MNXR95442

15. MAR04741, EC 3.1.2.4
   3-hydroxypropionyl-CoA + H2O -> CoA + H+ + hydracrylate  (mitochondria)
   Genes: HIBCH
   Evidence: PMID 10989434, 8188708, 8824301
   KEGG R03158; MetaNetX MNXR94900

16. MAR04497, EC 1.1.1.59
   hydracrylate + NAD+ -> 3-oxopropanoate + H+ + NADH  (mitochondria)
   Genes: DHCR24
   Evidence: PMID 13672942
   KEGG R01608; MetaNetX MNXR94902

17. MAR04282, EC 1.2.1.18, 1.2.1.27
   3-oxopropanoate + CoA + NAD+ -> acetyl-CoA + CO2 + NADH  (mitochondria)
   Genes: ALDH6A1
   Evidence: PMID 10989432, 1527093, 2768248, 4285894
   Rhea 22993, 22992; KEGG R00705; MetaNetX MNXR101665

18. MAR09803
   2 H+ + malonyl-CoA + NADPH -> H2O + NADP+ + 3-oxopropionyl-CoA  (mitochondria)
   KEGG R00744; MetaNetX MNXR102146 Closed in the default model.

19. MAR09804, EC 1.1.1.-
   3-hydroxypropionyl-CoA + NADP+ -> H+ + NADPH + 3-oxopropionyl-CoA  (mitochondria)
   Genes: HSD17B14 or HSD3B7 or DHRS2 or HTATIP2 or RDH10 or MDH1B or RDH12 or CBR4 or CTBP1 or RDH13 or BDH2 or HSD11B1L or SDR9C7 or SDR16C5 or HSD11B2 or SDR42E2 or SDR42E1 or WWOX or AKR1C1 or ADH5 or AKR1B10 or HSD17B11 or AKR1C4 or HSD17B8 or AKR1B15 or RDH14
   KEGG R04919; MetaNetX MNXR100685 Closed in the default model.

20. Acetate Coenzyme A Ligase (ADP-Forming), EC 6.2.1.13
   ATP + CoA + propanoate -> ADP + Pi + propanoyl-CoA  (cytosol)
   Genes: ACSS2
   Evidence: PMID 10843999
   Rhea 29844, 29843; MetaNetX MNXR95221 Closed in the default model.

21. Formation of 2-Methyl-3-Hydroxy-Valerate
   H+ + NADH + 2-Methyl-3-Oxo-Valerate <-> NAD+ + 2-Methyl-3-Hydroxy-Valerate  (cytosol)

Genes: ACSS3, ACSS2, ACSS1, ACAD10, ACADM, ACADS, ACAD8, ACAD9, ACADSB, ACAD11, BCKDHB, DLD, DBT, BCKDHA, MLYCD, ALDH6A1, DHCR24, HIBCH, HSD17B14, HSD3B7, DHRS2, HTATIP2, RDH10, MDH1B, RDH12, CBR4, CTBP1, RDH13, BDH2, HSD11B1L, SDR9C7, SDR16C5, HSD11B2, SDR42E2, SDR42E1, WWOX, AKR1C1, ADH5, AKR1B10, HSD17B11, AKR1C4, HSD17B8, AKR1B15, RDH14, ACAT1